# Cardiolipin Biosynthesis CL(a-13:0/i-18:0/a-25:0/i-18:0)[rac] (SMP0460525)

Organism: Homo sapiens
Category: Metabolite Pathway / Metabolic

## Summary
Cardiolipin (CL) is an important component of the inner mitochondrial membrane where it constitutes about 20% of the total lipid composition. It is essential for the optimal function of numerous enzymes that are involved in mitochondrial energy metabolism (Wikipedia). Cardiolipin biosynthesis occurs mainly in the mitochondria, but there also exists an alternative synthesis route for CDP-diacylglycerol that takes place in the endoplasmic reticulum. This second route may supplement this pathway. All membrane-localized enzymes are coloured dark green in the image. First, dihydroxyacetone phosphate (or glycerone phosphate) from glycolysis is used by the cytosolic enzyme glycerol-3-phosphate dehydrogenase [NAD(+)] to synthesize sn-glycerol 3-phosphate. Second, the mitochondrial outer membrane enzyme glycerol-3-phosphate acyltransferase esterifies an acyl-group to the sn-1 position of sn-glycerol 3-phosphate to form 1-acyl-sn-glycerol 3-phosphate (lysophosphatidic acid or LPA). Third, the enzyme 1-acyl-sn-glycerol-3-phosphate acyltransferase converts LPA into phosphatidic acid (PA or 1,2-diacyl-sn-glycerol 3-phosphate) by esterifying an acyl-group to the sn-2 position of the glycerol backbone. PA is then transferred to the inner mitochondrial membrane to continue cardiolipin synthesis. Fourth, magnesium-dependent phosphatidate cytidylyltransferase catalyzes the conversion of PA into CDP-diacylglycerol. Fifth, CDP-diacylglycerol--glycerol-3-phosphate 3-phosphatidyltransferase synthesizes phosphatidylglycerophosphate (PGP). Sixth, phosphatidylglycerophosphatase and protein-tyrosine phosphatase dephosphorylates PGP to form phosphatidylglycerol (PG). Last, cardiolipin synthase catalyzes the synthesis of cardiolipin by transferring a phosphatidyl group from a second CDP-diacylglycerol to PG. It requires a divalent metal cation cofactor.

## Proteins
Glycerol-3-phosphate dehydrogenase [NAD(+)], cytoplasmic (GPD1, P21695); 1-Acyl-sn-glycerol-3-phosphate acyltransferase epsilon (AGPAT5, Q9NUQ2); Phosphatidate cytidylyltransferase 2 (CDS2, O95674); CDP-diacylglycerol--glycerol-3-phosphate 3-phosphatidyltransferase, mitochondrial (PGS1, Q32NB8); Phosphatidylglycerophosphatase and protein-tyrosine phosphatase 1 (PTPMT1, Q8WUK0); Cardiolipin synthase (CRLS1, Q9UJA2); Glycerol-3-phosphate acyltransferase

## Genes in the diagram
GPAM

## Metabolites
Anteisotridecanoyl-CoA; CDP-DG(a-13:0/i-18:0); CDP-DG(a-25:0/i-18:0); Coenzyme A; Cytidine monophosphate; Cytidine triphosphate; Dihydroxyacetone phosphate; Glycerol 3-phosphate; Hydrogen Ion; Isooctadecanoyl-CoA; LysoPA(a-13:0/0:0); NAD; NADH; PA(a-13:0/i-18:0); PG(16:0/16:0); PGP(a-13:0/i-18:0); Phosphate; Pyrophosphate; Water

## Reactions among these elements
1. Dihydroxyacetone phosphate + NADH => Glycerol 3-phosphate + NAD; catalysed by Glycerol-3-phosphate dehydrogenase [NAD(+)], cytoplasmic (GPD1)
2. Anteisotridecanoyl-CoA + Glycerol 3-phosphate => Coenzyme A + LysoPA(a-13:0/0:0); catalysed by Glycerol-3-phosphate acyltransferase (GPAM)
3. LysoPA(a-13:0/0:0) + Isooctadecanoyl-CoA => PA(a-13:0/i-18:0) + Coenzyme A; catalysed by 1-Acyl-sn-glycerol-3-phosphate acyltransferase epsilon (AGPAT5)
4. Cytidine triphosphate + PA(a-13:0/i-18:0) => Pyrophosphate + CDP-DG(a-13:0/i-18:0); catalysed by Phosphatidate cytidylyltransferase 2 (CDS2)
5. CDP-DG(a-13:0/i-18:0) + Glycerol 3-phosphate => PGP(a-13:0/i-18:0) + Cytidine monophosphate; catalysed by CDP-diacylglycerol--glycerol-3-phosphate 3-phosphatidyltransferase, mitochondrial (PGS1)

## References
PMID 16678169, PMID 21173190, PMID 22409430, PMID 18238778, PMID 24549054, PMID 7772607, PMID 14702039, PMID 17974005